Pathway: Microbial metabolism in diverse environments - Xylanimonas protaetiae (part 1 of 2)
KEGG pathway xya01120
Organism: Xylanimonas protaetiae (Prokaryotes > Bacteria > Actinomycetota > Xylanimonas)
Derived from the reference map by orthology, which does not show that the pathway is active here.
Class: Pathway map

Pentose phosphate pathway (Pentose phosphate cycle) (module M00004, complete in this genome)
1. beta-D-Glucose 6-phosphate <=> D-Glucono-1,5-lactone 6-phosphate. beta-D-Glucose 6-phosphate + NADP+ <=> D-Glucono-1,5-lactone 6-phosphate + NADPH + H+ (R02736, EC 1.1.1.363, 1.1.1.49). Catalysed by glucose-6-phosphate 1-dehydrogenase: ET471_13495. Alternatively: beta-D-Glucose 6-phosphate + NAD+ <=> D-Glucono-1,5-lactone 6-phosphate + NADH + H+ (R10907, EC 1.1.1.363). Catalysed by glucose-6-phosphate 1-dehydrogenase: ET471_13495.
2. D-Glucono-1,5-lactone 6-phosphate <=> 6-Phospho-D-gluconate. D-Glucono-1,5-lactone 6-phosphate + H2O <=> 6-Phospho-D-gluconate (R02035, EC 3.1.1.31). Catalysed by 6-phosphogluconolactonase: pgl (ET471_13485).
3. 6-Phospho-D-gluconate <=> D-Ribulose 5-phosphate. 6-Phospho-D-gluconate + NADP+ <=> D-Ribulose 5-phosphate + CO2 + NADPH + H+ (R01528, EC 1.1.1.44). Catalysed by 6-phosphogluconate dehydrogenase: gnd (ET471_05315), gndA (ET471_15255). Alternatively: 6-Phospho-D-gluconate + NAD+ <=> D-Ribulose 5-phosphate + CO2 + NADH + H+ (R10221, EC 1.1.1.343). Catalysed by 6-phosphogluconate dehydrogenase: gnd, gndA.
4. D-Ribulose 5-phosphate <=> D-Xylulose 5-phosphate (R01529, EC 5.1.3.1). Catalysed by ribulose-phosphate 3-epimerase: rpe (ET471_14370).
5. From the product of step 3: D-Ribulose 5-phosphate <=> D-Ribose 5-phosphate. D-Ribose 5-phosphate <=> D-Ribulose 5-phosphate (R01056, EC 5.3.1.6). Catalysed by ribose 5-phosphate isomerase B: ET471_10880.
6. D-Ribose 5-phosphate + D-Xylulose 5-phosphate <=> Sedoheptulose 7-phosphate + D-Glyceraldehyde 3-phosphate. Sedoheptulose 7-phosphate + D-Glyceraldehyde 3-phosphate <=> D-Ribose 5-phosphate + D-Xylulose 5-phosphate (R01641, EC 2.2.1.1). Catalysed by transketolase: ET471_13505.
7. Sedoheptulose 7-phosphate + D-Glyceraldehyde 3-phosphate <=> D-Erythrose 4-phosphate + D-Fructose 6-phosphate (R08575, EC 2.2.1.2). Catalysed by transaldolase: tal (ET471_13500).
8. D-Erythrose 4-phosphate + D-Xylulose 5-phosphate <=> D-Fructose 6-phosphate + D-Glyceraldehyde 3-phosphate. D-Fructose 6-phosphate + D-Glyceraldehyde 3-phosphate <=> D-Erythrose 4-phosphate + D-Xylulose 5-phosphate (R01067, EC 2.2.1.1). Catalysed by transketolase: ET471_13505.
9. D-Fructose 6-phosphate <=> alpha-D-Glucose 6-phosphate. alpha-D-Glucose 6-phosphate <=> D-Fructose 6-phosphate (R13199, EC 5.3.1.9). Catalysed by glucose-6-phosphate isomerase: ET471_06300.
10. alpha-D-Glucose 6-phosphate <=> beta-D-Glucose 6-phosphate (R02739, EC 5.3.1.9). Catalysed by glucose-6-phosphate isomerase: ET471_06300.

Methylcitrate cycle (module M00982, complete in this genome)
1. Oxaloacetate + Propanoyl-CoA <=> 2-Methylcitrate. 2-Methylcitrate + CoA <=> Propanoyl-CoA + Oxaloacetate + H2O (R00931, EC 2.3.3.5). Catalysed by 2-methylcitrate synthase: ET471_01245.
2. 2-Methylcitrate <=> 2-Methyl-trans-aconitate. Reaction R11263. No gene is listed for this step.
3. 2-Methyl-trans-aconitate <=> (Z)-But-2-ene-1,2,3-tricarboxylate. Reaction R11264. No gene is listed for this step.
* Alternative to steps 2-3: 2-Methylcitrate <=> (Z)-But-2-ene-1,2,3-tricarboxylate. 2-Methylcitrate <=> (Z)-But-2-ene-1,2,3-tricarboxylate + H2O (R04424, EC 4.2.1.79). Catalysed by 2-methylcitrate dehydratase: ET471_01235.
4. (Z)-But-2-ene-1,2,3-tricarboxylate <=> (2S,3R)-3-Hydroxybutane-1,2,3-tricarboxylate. (2S,3R)-3-Hydroxybutane-1,2,3-tricarboxylate <=> (Z)-But-2-ene-1,2,3-tricarboxylate + H2O (R04425, EC 4.2.1.99). Catalysed by aconitate hydratase A / 2-methylisocitrate dehydratase: ET471_15340.
5. (2S,3R)-3-Hydroxybutane-1,2,3-tricarboxylate <=> Succinate. (2S,3R)-3-Hydroxybutane-1,2,3-tricarboxylate <=> Pyruvate + Succinate (R00409, EC 4.1.3.30). Catalysed by isocitrate/methylisocitrate lyase: aceA (ET471_09775); methylisocitrate lyase: prpB (ET471_01240).
6. Succinate <=> Fumarate. Quinone + Succinate <=> Hydroquinone + Fumarate (R02164, EC 1.3.5.1). Catalysed by succinate dehydrogenase flavoprotein subunit: ET471_09525, ET471_10105, ET471_16935; succinate dehydrogenase iron-sulfur subunit: ET471_10100, ET471_16940; succinate dehydrogenase cytochrome b subunit: sdhC (ET471_10115); succinate dehydrogenase membrane anchor subunit: sdhD (ET471_10110); succinate dehydrogenase flavoprotein subunit: ET471_06190; succinate dehydrogenase iron-sulfur subunit: ET471_06195.
7. Fumarate <=> (S)-Malate. (S)-Malate <=> Fumarate + H2O (R01082, EC 4.2.1.2). Catalysed by fumarate hydratase, class II: ET471_09845.
8. (S)-Malate <=> Oxaloacetate. (S)-Malate + Quinone <=> Oxaloacetate + Hydroquinone (R00361, EC 1.1.5.4). Catalysed by malate dehydrogenase (quinone): mqo (ET471_17070).

Phosphate acetyltransferase-acetate kinase pathway, acetyl-CoA => acetate (module M00579, complete in this genome)
1. Acetyl-CoA <=> Acetyl phosphate. Acetyl-CoA + Orthophosphate <=> CoA + Acetyl phosphate (R00230, EC 2.3.1.8). Catalysed by phosphate acetyltransferase: ET471_08935.
2. Acetyl phosphate <=> Acetate. ATP + Acetate <=> ADP + Acetyl phosphate (R00315, EC 2.7.2.1). Catalysed by acetate kinase: ET471_08930.

Reductive pentose phosphate cycle (Calvin cycle) (module M00165, partly present)
1. CO2 + D-Ribulose 1,5-bisphosphate <=> 3-Phospho-D-glycerate. Reaction R00024. No gene is listed for this step.
2. 3-Phospho-D-glycerate <=> 3-Phospho-D-glyceroyl phosphate. ATP + 3-Phospho-D-glycerate <=> ADP + 3-Phospho-D-glyceroyl phosphate (R01512, EC 2.7.2.3). Catalysed by phosphoglycerate kinase: ET471_13465.
3. 3-Phospho-D-glyceroyl phosphate <=> D-Glyceraldehyde 3-phosphate. D-Glyceraldehyde 3-phosphate + Orthophosphate + NAD+ <=> 3-Phospho-D-glyceroyl phosphate + NADH + H+ (R01061, EC 1.2.1.12). Catalysed by glyceraldehyde 3-phosphate dehydrogenase (phosphorylating): gap (ET471_05835), gap (ET471_13460).
4. D-Glyceraldehyde 3-phosphate <=> Glycerone phosphate (R01015, EC 5.3.1.1). Catalysed by triosephosphate isomerase (TIM): ET471_13470.
5. D-Glyceraldehyde 3-phosphate + Glycerone phosphate <=> D-Fructose 1,6-bisphosphate. D-Fructose 1,6-bisphosphate <=> Glycerone phosphate + D-Glyceraldehyde 3-phosphate (R01068, EC 4.1.2.13). Catalysed by fructose-bisphosphate aldolase, class II: fbaA (ET471_04125), ET471_05665.
6. D-Fructose 1,6-bisphosphate <=> D-Fructose 6-phosphate. Reaction R00762. No gene is listed for this step.
7. D-Fructose 6-phosphate + D-Glyceraldehyde 3-phosphate <=> D-Erythrose 4-phosphate + D-Xylulose 5-phosphate. Reaction R01067 (ET471_13505), as in step 8 of module M00004.
8. D-Erythrose 4-phosphate + Glycerone phosphate <=> Sedoheptulose 1,7-bisphosphate. Sedoheptulose 1,7-bisphosphate <=> Glycerone phosphate + D-Erythrose 4-phosphate (R01829, EC 4.1.2.13). Catalysed by fructose-bisphosphate aldolase, class II: fbaA, ET471_05665.
9. From the product of step 7: D-Erythrose 4-phosphate + D-Fructose 6-phosphate <=> Sedoheptulose 7-phosphate + D-Glyceraldehyde 3-phosphate. Reaction R08575 (tal), as in step 7 of module M00004.
10. From the product of step 8: Sedoheptulose 1,7-bisphosphate <=> Sedoheptulose 7-phosphate. Reaction R01845. No gene is listed for this step.
11. Sedoheptulose 7-phosphate + D-Glyceraldehyde 3-phosphate <=> D-Ribose 5-phosphate + D-Xylulose 5-phosphate. Reaction R01641 (ET471_13505), as in step 6 of module M00004.
12. D-Ribose 5-phosphate <=> D-Ribulose 5-phosphate. Reaction R01056 (ET471_10880), as in step 5 of module M00004.
13. From the product of step 11: D-Xylulose 5-phosphate <=> D-Ribulose 5-phosphate. Reaction R01529 (rpe), as in step 4 of module M00004.
14. D-Ribulose 5-phosphate <=> D-Ribulose 1,5-bisphosphate. Reaction R01523. No gene is listed for this step.

F420 biosynthesis, archaea (module M00378, partly present)
1. 5-Amino-6-(1-D-ribitylamino)uracil <=> 5-Amino-5-(4-hydroxybenzyl)-6-(D-ribitylimino)-5,6-dihydrouracil. Reaction R12161. No gene is listed for this step.
2. 5-Amino-5-(4-hydroxybenzyl)-6-(D-ribitylimino)-5,6-dihydrouracil <=> 7,8-Didemethyl-8-hydroxy-5-deazariboflavin. Reaction R12162. No gene is listed for this step.
3. New starting compound: (2S)-2-Phospholactate <=> (2S)-Lactyl-2-diphospho-5'-guanosine. (2S)-2-Phospholactate + GTP <=> (2S)-Lactyl-2-diphospho-5'-guanosine + Diphosphate (R09397, EC 2.7.7.68). Catalysed by 2-phospho-L-lactate/phosphoenolpyruvate guanylyltransferase: cofC (ET471_03445).
4. (2S)-Lactyl-2-diphospho-5'-guanosine + 7,8-Didemethyl-8-hydroxy-5-deazariboflavin <=> Coenzyme F420-0. 7,8-Didemethyl-8-hydroxy-5-deazariboflavin + (2S)-Lactyl-2-diphospho-5'-guanosine <=> Coenzyme F420-0 + GMP (R09398, EC 2.7.8.28). Catalysed by LPPG:FO 2-phospho-L-lactate transferase: ET471_03440.
5. Coenzyme F420-0 <=> Coenzyme F420-1. Coenzyme F420-0 + GTP + L-Glutamate <=> Coenzyme F420-1 + GDP + Orthophosphate (R09399, EC 6.3.2.31). Catalysed by coenzyme F420-0:L-glutamate ligase / coenzyme F420-1:gamma-L-glutamate ligase: cofE (ET471_11115).
6. Coenzyme F420-1 <=> Coenzyme F420. Coenzyme F420-1 + GTP + L-Glutamate <=> Coenzyme F420 + GDP + Orthophosphate (R09400, EC 6.3.2.34). Catalysed by coenzyme F420-0:L-glutamate ligase / coenzyme F420-1:gamma-L-glutamate ligase: cofE.

Galacturonate degradation, bacteria, galacturonate => pyruvate + glyceraldehyde-3P (module M00631, partly present)
1. D-Galacturonate <=> D-Tagaturonate (R01983, EC 5.3.1.12). Catalysed by glucuronate isomerase: uxaC (ET471_02065).
2. D-Tagaturonate <=> D-Altronate. D-Altronate + NAD+ <=> D-Tagaturonate + NADH + H+ (R02555, EC 1.1.1.58). Catalysed by tagaturonate reductase: ET471_02080.
3. D-Altronate <=> 2-Dehydro-3-deoxy-D-gluconate. Reaction R01540. No gene is listed for this step.
4. 2-Dehydro-3-deoxy-D-gluconate <=> 2-Dehydro-3-deoxy-6-phospho-D-gluconate. ATP + 2-Dehydro-3-deoxy-D-gluconate <=> ADP + 2-Dehydro-3-deoxy-6-phospho-D-gluconate (R01541, EC 2.7.1.45). Catalysed by 2-dehydro-3-deoxygluconokinase: ET471_09610.
5. 2-Dehydro-3-deoxy-6-phospho-D-gluconate <=> Pyruvate + D-Glyceraldehyde 3-phosphate. 2-Dehydro-3-deoxy-6-phospho-D-gluconate <=> D-Glyceraldehyde 3-phosphate + Pyruvate (R05605, EC 4.1.2.14). Catalysed by 2-dehydro-3-deoxyphosphogluconate aldolase / (4S)-4-hydroxy-2-oxoglutarate aldolase: eda (ET471_09605).

Assimilatory sulfate reduction, sulfate => H2S (module M00176, partly present)
1. Sulfate <=> Adenylyl sulfate. ATP + Sulfate <=> Diphosphate + Adenylyl sulfate (R00529, EC 2.7.7.4). Catalysed by sulfate adenylyltransferase subunit 1: ET471_09050; sulfate adenylyltransferase subunit 2: cysD (ET471_09055).
2. Adenylyl sulfate <=> 3'-Phosphoadenylyl sulfate. Reaction R00509. No gene is listed for this step.
3. 3'-Phosphoadenylyl sulfate <=> Sulfite. Thioredoxin + 3'-Phosphoadenylyl sulfate <=> Thioredoxin disulfide + Sulfite + Adenosine 3',5'-bisphosphate (R02021, EC 1.8.4.8). Catalysed by phosphoadenosine phosphosulfate reductase: ET471_09060.
4. Sulfite <=> Hydrogen sulfide. Hydrogen sulfide + 6 Oxidized ferredoxin + 3 H2O <=> Sulfite + 6 Reduced ferredoxin + 6 H+ (R00859, EC 1.8.7.1). Catalysed by sulfite reductase (ferredoxin): ET471_09065.

Assimilatory nitrate reduction, nitrate => ammonia (module M00531, partly present)
1. Nitrate <=> Nitrite. Nitrite + Acceptor + H2O <=> Nitrate + Reduced acceptor (R00798, EC 1.7.99.-). Catalysed by assimilatory nitrate reductase electron transfer subunit: ET471_13935; assimilatory nitrate reductase catalytic subunit: ET471_13930.
2. Nitrite <=> Ammonia. Ammonia + 3 NAD+ + 2 H2O <=> Nitrite + 3 NADH + 3 H+ (R00787, EC 1.7.1.15). Catalysed by nitrite reductase (NADH) large subunit: ET471_13960; nitrite reductase (NADH) small subunit: nirD (ET471_13965).

Further reactions
* Acetyl-CoA <=> Malonyl-CoA. ATP + Acetyl-CoA + HCO3- <=> ADP + Orthophosphate + Malonyl-CoA (R00742, EC 6.4.1.2). Catalysed by acetyl-CoA/propionyl-CoA/long-chain acyl-CoA carboxylase, biotin carboxylase, biotin carboxyl carrier protein: ET471_10240.
* Propanoyl-CoA <=> (S)-Methylmalonyl-CoA. ATP + Propanoyl-CoA + HCO3- <=> ADP + Orthophosphate + (S)-Methylmalonyl-CoA (R01859, EC 6.4.1.3). Catalysed by acetyl-CoA/propionyl-CoA/long-chain acyl-CoA carboxylase, biotin carboxylase, biotin carboxyl carrier protein: ET471_10240; propionyl-CoA/long-chain acyl-CoA carboxylase carboxyl transferase subunit: ET471_10270.
* Acetoacetyl-CoA <=> Acetyl-CoA. 2 Acetyl-CoA <=> CoA + Acetoacetyl-CoA (R00238, EC 2.3.1.16, 2.3.1.9). Catalysed by acetyl-CoA C-acetyltransferase: ET471_03990, ET471_13680; acetyl-CoA acyltransferase: ET471_15270.
* Catechol <=> 2-Hydroxymuconate semialdehyde. Catechol + Oxygen <=> 2-Hydroxymuconate semialdehyde (R00816, EC 1.13.11.2). Catalysed by catechol 2,3-dioxygenase: ET471_08955.
* Acetaldehyde <=> Acetyl-CoA. Acetaldehyde + CoA + NAD+ <=> Acetyl-CoA + NADH + H+ (R00228, EC 1.2.1.10). Catalysed by acetaldehyde dehydrogenase / alcohol dehydrogenase: adhE (ET471_00505).
* 4-Methylcatechol <=> 2-Hydroxy-5-methyl-cis,cis-muconic semialdehyde. 4-Methylcatechol + Oxygen <=> 2-Hydroxy-5-methyl-cis,cis-muconic semialdehyde (R05295, EC 1.13.11.2). Catalysed by catechol 2,3-dioxygenase: ET471_08955.
* Phosphoenolpyruvate <=> Oxaloacetate. Orthophosphate + Oxaloacetate <=> H2O + Phosphoenolpyruvate + CO2 (R00345, EC 4.1.1.31). Catalysed by phosphoenolpyruvate carboxylase: ET471_04710.
* Succinate <=> Succinyl-CoA. ATP + Succinate + CoA <=> ADP + Orthophosphate + Succinyl-CoA (R00405, EC 6.2.1.5). Catalysed by succinyl-CoA synthetase alpha subunit: sucD (ET471_09125); succinyl-CoA synthetase beta subunit: ET471_09120.
* 2-Oxoglutarate <=> Isocitrate. Isocitrate + NADP+ <=> 2-Oxoglutarate + CO2 + NADPH + H+ (R00267, EC 1.1.1.42). Catalysed by isocitrate dehydrogenase: ET471_03930.
* Isocitrate <=> cis-Aconitate. Isocitrate <=> cis-Aconitate + H2O (R01900, EC 4.2.1.3). Catalysed by aconitate hydratase A / 2-methylisocitrate dehydratase: ET471_15340.
* cis-Aconitate <=> Citrate. Citrate <=> cis-Aconitate + H2O (R01325, EC 4.2.1.3). Catalysed by aconitate hydratase A / 2-methylisocitrate dehydratase: ET471_15340.
* Oxaloacetate + Acetyl-CoA <=> Citrate. Citrate + CoA <=> Acetyl-CoA + H2O + Oxaloacetate (R00351, EC 2.3.3.1, 2.3.3.5). Catalysed by citrate synthase: ET471_10020; 2-methylcitrate synthase: ET471_01245.
* Isocitrate <=> Oxalosuccinate. Isocitrate + NADP+ <=> Oxalosuccinate + NADPH + H+ (R01899, EC 1.1.1.42). Catalysed by isocitrate dehydrogenase: ET471_03930.
* Oxalosuccinate <=> 2-Oxoglutarate. Oxalosuccinate <=> 2-Oxoglutarate + CO2 (R00268, EC 1.1.1.42). Catalysed by isocitrate dehydrogenase: ET471_03930.
* 2-Oxoglutarate <=> L-Glutamate. L-Glutamate + NADP+ + H2O <=> 2-Oxoglutarate + Ammonia + NADPH + H+ (R00248, EC 1.4.1.13, 1.4.1.3, 1.4.1.4). Catalysed by glutamate dehydrogenase (NAD(P)+): ET471_01910; glutamate dehydrogenase (NADP+): ET471_17375; glutamate synthase (NADPH) large chain: gltB (ET471_13285); glutamate synthase (NADPH) small chain: ET471_13290.
* 5-Oxopentanoate <=> Glutarate. 5-Oxopentanoate + NAD+ + H2O <=> Glutarate + NADH + H+ (R02401, EC 1.2.1.20). Catalysed by succinate-semialdehyde dehydrogenase / glutarate-semialdehyde dehydrogenase: ET471_11570.
* (S)-2-Hydroxyglutarate <=> 2-Oxoglutarate. (S)-2-Hydroxyglutarate + Quinone <=> 2-Oxoglutarate + Hydroquinone (R12217, EC 1.1.5.13). Catalysed by (S)-2-hydroxyglutarate dehydrogenase: ET471_02210.
* Glutaryl-CoA <=> Crotonoyl-CoA. Glutaryl-CoA + Electron-transferring flavoprotein <=> Crotonoyl-CoA + Reduced electron-transferring flavoprotein + CO2 (R02488, EC 1.3.8.6). Catalysed by glutaryl-CoA dehydrogenase: ET471_06710.
* Glycine <=> L-Serine. 5,10-Methylenetetrahydrofolate + Glycine + H2O <=> Tetrahydrofolate + L-Serine (R00945, EC 2.1.2.1). Catalysed by glycine hydroxymethyltransferase: ET471_09225.
* D-Glycerate <=> 2-Phospho-D-glycerate. D-Glycerate + ATP <=> 2-Phospho-D-glycerate + ADP (R08572, EC 2.7.1.165). Catalysed by glycerate 2-kinase: ET471_01940.
* 2-Phospho-D-glycerate <=> Phosphoenolpyruvate. 2-Phospho-D-glycerate <=> Phosphoenolpyruvate + H2O (R00658, EC 4.2.1.11). Catalysed by enolase 1/2/3: ET471_02200.
* trans-Cinnamate <=> cis-3-(3-Carboxyethenyl)-3,5-cyclohexadiene-1,2-diol. trans-Cinnamate + Oxygen + NADH + H+ <=> cis-3-(3-Carboxyethenyl)-3,5-cyclohexadiene-1,2-diol + NAD+ (R06783, EC 1.14.12.19). Catalysed by 3-phenylpropionate/trans-cinnamate dioxygenase ferredoxin reductase component: ET471_03665, ET471_09155; 3-phenylpropionate/trans-cinnamate dioxygenase ferredoxin component: ET471_12325.
* Phenylacetic acid <=> Phenylacetyl-CoA. ATP + Phenylacetic acid + CoA <=> AMP + Diphosphate + Phenylacetyl-CoA (R02539, EC 6.2.1.30). Catalysed by phenylacetate-CoA ligase: paaF (ET471_16210).
* Phenylacetyl-CoA <=> 2-(1,2-Epoxy-1,2-dihydrophenyl)acetyl-CoA. Phenylacetyl-CoA + Oxygen + NADPH + H+ <=> 2-(1,2-Epoxy-1,2-dihydrophenyl)acetyl-CoA + H2O + NADP+ (R09838, EC 1.14.13.149). Catalysed by ring-1,2-phenylacetyl-CoA epoxidase subunit PaaA: ET471_16220; ring-1,2-phenylacetyl-CoA epoxidase subunit PaaB: ET471_16225; ring-1,2-phenylacetyl-CoA epoxidase subunit PaaD: paaJ (ET471_16235); ring-1,2-phenylacetyl-CoA epoxidase subunit PaaE: paaK (ET471_16240).
* 2-Oxepin-2(3H)-ylideneacetyl-CoA <=> 3-Oxo-5,6-dehydrosuberyl-CoA semialdehyde. 2-Oxepin-2(3H)-ylideneacetyl-CoA + H2O <=> 3-Oxo-5,6-dehydrosuberyl-CoA semialdehyde (R09836, EC 3.3.2.12). Catalysed by oxepin-CoA hydrolase / 3-oxo-5,6-dehydrosuberyl-CoA semialdehyde dehydrogenase: paaZ (ET471_16200).
* 3-Oxo-5,6-dehydrosuberyl-CoA semialdehyde <=> 3-Oxo-5,6-dehydrosuberyl-CoA. 3-Oxo-5,6-dehydrosuberyl-CoA semialdehyde + NADP+ + H2O <=> 3-Oxo-5,6-dehydrosuberyl-CoA + NADPH + H+ (R09820, EC 1.2.1.91). Catalysed by oxepin-CoA hydrolase / 3-oxo-5,6-dehydrosuberyl-CoA semialdehyde dehydrogenase: paaZ.
* (3S)-3-Hydroxyadipyl-CoA <=> 3-Oxoadipyl-CoA. (3S)-3-Hydroxyadipyl-CoA + NAD+ <=> 3-Oxoadipyl-CoA + NADH + H+ (R06941, EC 1.1.1.157). Catalysed by 3-hydroxybutyryl-CoA dehydrogenase: ET471_16190.
* 3-Oxoadipyl-CoA <=> Succinyl-CoA. Succinyl-CoA + Acetyl-CoA <=> CoA + 3-Oxoadipyl-CoA (R00829, EC 2.3.1.16). Catalysed by acetyl-CoA acyltransferase: ET471_15270.
* Acetate <=> Acetyl-CoA. ATP + Acetate + CoA <=> AMP + Diphosphate + Acetyl-CoA (R00235, EC 6.2.1.1). Catalysed by acetyl-CoA synthetase: acs (ET471_07030).
* 10-Formyltetrahydrofolate <=> 5,10-Methenyltetrahydrofolate. 5,10-Methenyltetrahydrofolate + H2O <=> 10-Formyltetrahydrofolate + H+ (R01655, EC 3.5.4.9). Catalysed by methylenetetrahydrofolate dehydrogenase (NADP+) / methenyltetrahydrofolate cyclohydrolase: ET471_09230.
* 5,10-Methenyltetrahydrofolate <=> 5,10-Methylenetetrahydrofolate. 5,10-Methylenetetrahydrofolate + NADP+ <=> 5,10-Methenyltetrahydrofolate + NADPH (R01220, EC 1.5.1.5). Catalysed by methylenetetrahydrofolate dehydrogenase (NADP+) / methenyltetrahydrofolate cyclohydrolase: ET471_09230.
* L-Aspartate <=> 4-Phospho-L-aspartate. ATP + L-Aspartate <=> ADP + 4-Phospho-L-aspartate (R00480, EC 2.7.2.4). Catalysed by aspartate kinase: ET471_06920.
* 4-Phospho-L-aspartate <=> L-Aspartate 4-semialdehyde. L-Aspartate 4-semialdehyde + Orthophosphate + NADP+ <=> 4-Phospho-L-aspartate + NADPH + H+ (R02291, EC 1.2.1.11). Catalysed by aspartate-semialdehyde dehydrogenase: ET471_06925.
* L-Ribulose 5-phosphate <=> D-Xylulose 5-phosphate (R05850, EC 5.1.3.4). Catalysed by L-ribulose-5-phosphate 4-epimerase: ET471_07545.
* D-Fructose 6-phosphate <=> D-Fructose 1,6-bisphosphate. ATP + D-Fructose 6-phosphate <=> ADP + D-Fructose 1,6-bisphosphate (R00756, EC 2.7.1.11). Catalysed by ATP-dependent phosphofructokinase / diphosphate-dependent phosphofructokinase: ET471_13345.
* 2-Oxo-2,3-dihydrofuran-5-acetate <=> 3-Oxoadipate. 2-Oxo-2,3-dihydrofuran-5-acetate + H2O <=> 3-Oxoadipate (R02991, EC 3.1.1.24). Catalysed by 3-oxoadipate enol-lactonase: ET471_14210.
* Glycolate <=> Glyoxylate. Glycolate + Oxygen <=> Glyoxylate + Hydrogen peroxide (R00475, EC 1.1.3.15). Catalysed by glycolate dehydrogenase FAD-linked subunit: ET471_17460.
* Glycolate <=> Glyoxylate. Glycolate + Acceptor <=> Glyoxylate + Reduced acceptor (R00476, EC 1.1.99.14). Catalysed by glycolate dehydrogenase FAD-linked subunit: ET471_17460.
* (S)-Malate <=> Glyoxylate. (S)-Malate + CoA <=> Acetyl-CoA + H2O + Glyoxylate (R00472, EC 2.3.3.9). Catalysed by malate synthase: aceB (ET471_09770).
* Pyruvate <=> Phosphoenolpyruvate. ATP + Pyruvate <=> ADP + Phosphoenolpyruvate (R00200, EC 2.7.1.40). Catalysed by pyruvate kinase: pyk (ET471_13295).
